One subsystem of Allomuricauda_algicola (AuReMe/HoloInteract), a genome-scale metabolic model of Flagellimonas algicola: 3 reactions and 4 genes.

reaction | equation | compartment | EC | gene rule | PMID
alanine racemase | L-alanine ⇌ D-alanine | cytosol | - | FGG15_RS13465 | -
malate dehydrogenase | (S)-malate + NAD+ ⇌ oxaloacetate + NADH + H+ | cytosol | - | FGG15_RS07690 | -
pyruvate kinase | H+ + phosphoenolpyruvate + ADP → pyruvate + ATP | cytosol | - | (FGG15_RS13720) or (FGG15_RS15260) | -

Genes: FGG15_RS13465, FGG15_RS07690, FGG15_RS13720, FGG15_RS15260

Subsystem: anaerobic energy metabolism (invertebrates, cytosol)